Organism: Rattus norvegicus
Category: Metabolic
Propagated by homology from PW023515

Description:
A triglyceride (TG, triacylglycerol, TAG, or triacylglyceride) is an ester derived from glycerol and three fatty acids. Triglycerides are the main constituents of body fat in humans and other animals, as well as vegetable fat. They are also present in the blood to enable the bidirectional transference of adipose fat and blood glucose from the liver, and are a major component of human skin oils. (Wikipedia) De novo biosynthesis of triglycerides is also known as the phosphatidic acid pathway, and it is mainly associated with the liver and adipose tissue. All membrane-localized enzymes are coloured dark green in the image. First, dihydroxyacetone phosphate (or glycerone phosphate) from glycolysis is used by the cytosolic enzyme glycerol-3-phosphate dehydrogenase [NAD(+)] to synthesize sn-glycerol 3-phosphate. Second, the mitochondrial outer membrane enzyme glycerol-3-phosphate acyltransferase esterifies an acyl-group to the sn-1 position of sn-glycerol 3-phosphate to form 1-acyl-sn-glycerol 3-phosphate (lysophosphatidic acid or LPA). The next three steps are localized to the endoplasmic reticulum membrane. The enzyme 1-acyl-sn-glycerol-3-phosphate acyltransferase converts LPA into phosphatidic acid (1,2-diacyl-sn-glycerol 3-phosphate) by esterifying an acyl-group to the sn-2 position of the glycerol backbone. Next, magnesium-dependent phosphatidate phosphatase catalyzes the conversion of phosphatidic acid into diacylglycerol. Last, the enzyme diacylglycerol O-acyltransferase synthesizes triacylglycerol from diacylglycerol and a fatty acyl-CoA.

Proteins:
Glycerol-3-phosphate dehydrogenase [NAD(+)], cytoplasmic (Gpd1, Q5I0F4)

Metabolites:
Coenzyme A; DG(20:1(11Z)/20:0/0:0); Dihydroxyacetone phosphate; Eicosanoyl-CoA; Glycerol 3-phosphate; Gondoyl-CoA; Hydrogen Ion; LysoPA(20:1(11Z)/0:0); NAD; NADH; PA(20:1(11Z)/20:0); Phosphate; TG(20:1(11Z)/20:0/18:3(9Z,12Z,15Z)); Water; α-Linolenoyl-CoA

Reactions among these elements:
1. Dihydroxyacetone phosphate + NADH => Glycerol 3-phosphate + NAD; catalysed by Glycerol-3-phosphate dehydrogenase [NAD(+)], cytoplasmic
2. Gondoyl-CoA + Glycerol 3-phosphate => Coenzyme A + LysoPA(20:1(11Z)/0:0); catalysed by Glycerol-3-phosphate acyltransferase (Gpat2)
3. LysoPA(20:1(11Z)/0:0) + Eicosanoyl-CoA => Coenzyme A + PA(20:1(11Z)/20:0); catalysed by 1-Acyl-sn-glycerol-3-phosphate acyltransferase
4. PA(20:1(11Z)/20:0) + Water => DG(20:1(11Z)/20:0/0:0) + Phosphate; catalysed by Phosphatidate phosphatase
5. DG(20:1(11Z)/20:0/0:0) + α-Linolenoyl-CoA => TG(20:1(11Z)/20:0/18:3(9Z,12Z,15Z)) + Coenzyme A; catalysed by Diacylglycerol O-acyltransferase

Pathway: De Novo Triacylglycerol Biosynthesis TG(20:1(11Z)/20:0/18:3(9Z,12Z,15Z)) (PW173289)